Metabolic pathways - Kroppenstedtia eburnea (part 1 of 7)
KEGG pathway keb01100
Organism: Kroppenstedtia eburnea (Prokaryotes > Bacteria > Bacilli > Kroppenstedtia)
Projected from a reference pathway through KEGG orthologs, so not all of it need apply to this organism.
Class: Pathway map

[Fatty acid biosynthesis, elongation (module M00083, complete in this genome)]
Step 1: Acetyl-[acyl-carrier protein] + Malonyl-[acyl-carrier protein] <=> Acetoacetyl-[acp]. Acetyl-[acyl-carrier protein] + Malonyl-[acyl-carrier protein] <=> Acetoacetyl-[acp] + CO2 + Acyl-carrier protein (R04355, EC 2.3.1.179). Catalysed by 3-oxoacyl-[acyl-carrier-protein] synthase II: fabF (GXN75_10560).
Step 2: Acetoacetyl-[acp] <=> (3R)-3-Hydroxybutanoyl-[acyl-carrier protein]. (3R)-3-Hydroxybutanoyl-[acyl-carrier protein] + NADP+ <=> Acetoacetyl-[acp] + NADPH + H+ (R04533, EC 1.1.1.100). Catalysed by 3-oxoacyl-[acyl-carrier protein] reductase: GXN75_02250, GXN75_04615, GXN75_09475, GXN75_10290, fabG (GXN75_10570).
Step 3: (3R)-3-Hydroxybutanoyl-[acyl-carrier protein] <=> But-2-enoyl-[acyl-carrier protein]. (3R)-3-Hydroxybutanoyl-[acyl-carrier protein] <=> But-2-enoyl-[acyl-carrier protein] + H2O (R04428, EC 4.2.1.59). Catalysed by 3-hydroxyacyl-[acyl-carrier-protein] dehydratase: fabZ (GXN75_16730).
Step 4: But-2-enoyl-[acyl-carrier protein] <=> Butyryl-[acp]. Butyryl-[acp] + NAD+ <=> But-2-enoyl-[acyl-carrier protein] + NADH + H+ (R04429, EC 1.3.1.9). Catalysed by enoyl-[acyl-carrier protein] reductase I: fabI (GXN75_15650). Alternatively: Butyryl-[acp] + NADP+ <=> But-2-enoyl-[acyl-carrier protein] + NADPH + H+ (R04430, EC 1.3.1.10). Catalysed by enoyl-[acyl-carrier protein] reductase I: fabI.
Step 5: Butyryl-[acp] + Malonyl-[acyl-carrier protein] <=> 3-Oxohexanoyl-[acp]. Butyryl-[acp] + Malonyl-[acyl-carrier protein] <=> 3-Oxohexanoyl-[acp] + CO2 + Acyl-carrier protein (R04952, EC 2.3.1.179). Catalysed by 3-oxoacyl-[acyl-carrier-protein] synthase II: fabF.
Step 6: 3-Oxohexanoyl-[acp] <=> (3R)-3-Hydroxyhexanoyl-[acyl-carrier protein]. (3R)-3-Hydroxyhexanoyl-[acyl-carrier protein] + NADP+ <=> 3-Oxohexanoyl-[acp] + NADPH + H+ (R04953, EC 1.1.1.100). Catalysed by 3-oxoacyl-[acyl-carrier protein] reductase: GXN75_02250, GXN75_04615, GXN75_09475, GXN75_10290, fabG.
Step 7: (3R)-3-Hydroxyhexanoyl-[acyl-carrier protein] <=> trans-Hex-2-enoyl-[acp]. (3R)-3-Hydroxyhexanoyl-[acyl-carrier protein] <=> trans-Hex-2-enoyl-[acp] + H2O (R04954, EC 4.2.1.59). Catalysed by 3-hydroxyacyl-[acyl-carrier-protein] dehydratase: fabZ.
Step 8: trans-Hex-2-enoyl-[acp] <=> Hexanoyl-[acp]. Hexanoyl-[acp] + NAD+ <=> trans-Hex-2-enoyl-[acp] + NADH + H+ (R04955, EC 1.3.1.9). Catalysed by enoyl-[acyl-carrier protein] reductase I: fabI. Alternatively: Hexanoyl-[acp] + NADP+ <=> trans-Hex-2-enoyl-[acp] + NADPH + H+ (R04956, EC 1.3.1.10). Catalysed by enoyl-[acyl-carrier protein] reductase I: fabI.
Step 9: Hexanoyl-[acp] + Malonyl-[acyl-carrier protein] <=> 3-Oxooctanoyl-[acp]. Hexanoyl-[acp] + Malonyl-[acyl-carrier protein] <=> 3-Oxooctanoyl-[acp] + CO2 + Acyl-carrier protein (R04957, EC 2.3.1.179). Catalysed by 3-oxoacyl-[acyl-carrier-protein] synthase II: fabF.
Step 10: 3-Oxooctanoyl-[acp] <=> (3R)-3-Hydroxyoctanoyl-[acyl-carrier protein]. (3R)-3-Hydroxyoctanoyl-[acyl-carrier protein] + NADP+ <=> 3-Oxooctanoyl-[acp] + NADPH + H+ (R04536, EC 1.1.1.100). Catalysed by 3-oxoacyl-[acyl-carrier protein] reductase: GXN75_02250, GXN75_04615, GXN75_09475, GXN75_10290, fabG.
Step 11: (3R)-3-Hydroxyoctanoyl-[acyl-carrier protein] <=> trans-Oct-2-enoyl-[acp]. (3R)-3-Hydroxyoctanoyl-[acyl-carrier protein] <=> trans-Oct-2-enoyl-[acp] + H2O (R04537, EC 4.2.1.59). Catalysed by 3-hydroxyacyl-[acyl-carrier-protein] dehydratase: fabZ.
Step 12: trans-Oct-2-enoyl-[acp] <=> Octanoyl-[acp]. Octanoyl-[acp] + NAD+ <=> trans-Oct-2-enoyl-[acp] + NADH + H+ (R04958, EC 1.3.1.9). Catalysed by enoyl-[acyl-carrier protein] reductase I: fabI. Alternatively: Octanoyl-[acp] + NADP+ <=> trans-Oct-2-enoyl-[acp] + NADPH + H+ (R04959, EC 1.3.1.10). Catalysed by enoyl-[acyl-carrier protein] reductase I: fabI.
Step 13: Octanoyl-[acp] + Malonyl-[acyl-carrier protein] <=> 3-Oxodecanoyl-[acp]. Octanoyl-[acp] + Malonyl-[acyl-carrier protein] <=> 3-Oxodecanoyl-[acp] + CO2 + Acyl-carrier protein (R04960, EC 2.3.1.179). Catalysed by 3-oxoacyl-[acyl-carrier-protein] synthase II: fabF.
Step 14: 3-Oxodecanoyl-[acp] <=> (3R)-3-Hydroxydecanoyl-[acyl-carrier protein]. (3R)-3-Hydroxydecanoyl-[acyl-carrier protein] + NADP+ <=> 3-Oxodecanoyl-[acp] + NADPH (R04534, EC 1.1.1.100). Catalysed by 3-oxoacyl-[acyl-carrier protein] reductase: GXN75_02250, GXN75_04615, GXN75_09475, GXN75_10290, fabG.
Step 15: (3R)-3-Hydroxydecanoyl-[acyl-carrier protein] <=> trans-Dec-2-enoyl-[acp]. (3R)-3-Hydroxydecanoyl-[acyl-carrier protein] <=> trans-Dec-2-enoyl-[acp] + H2O (R04535, EC 4.2.1.59). Catalysed by 3-hydroxyacyl-[acyl-carrier-protein] dehydratase: fabZ.
Step 16: trans-Dec-2-enoyl-[acp] <=> Decanoyl-[acp]. Decanoyl-[acp] + NAD+ <=> trans-Dec-2-enoyl-[acp] + NADH + H+ (R04961, EC 1.3.1.9). Catalysed by enoyl-[acyl-carrier protein] reductase I: fabI. Alternatively: Decanoyl-[acp] + NADP+ <=> trans-Dec-2-enoyl-[acp] + NADPH + H+ (R04962, EC 1.3.1.10). Catalysed by enoyl-[acyl-carrier protein] reductase I: fabI.
Step 17: Decanoyl-[acp] + Malonyl-[acyl-carrier protein] <=> 3-Oxododecanoyl-[acp]. Decanoyl-[acp] + Malonyl-[acyl-carrier protein] <=> 3-Oxododecanoyl-[acp] + CO2 + Acyl-carrier protein (R04963, EC 2.3.1.179). Catalysed by 3-oxoacyl-[acyl-carrier-protein] synthase II: fabF.
Step 18: 3-Oxododecanoyl-[acp] <=> (3R)-3-Hydroxydodecanoyl-[acyl-carrier protein]. (3R)-3-Hydroxydodecanoyl-[acyl-carrier protein] + NADP+ <=> 3-Oxododecanoyl-[acp] + NADPH + H+ (R04964, EC 1.1.1.100). Catalysed by 3-oxoacyl-[acyl-carrier protein] reductase: GXN75_02250, GXN75_04615, GXN75_09475, GXN75_10290, fabG.
Step 19: (3R)-3-Hydroxydodecanoyl-[acyl-carrier protein] <=> trans-Dodec-2-enoyl-[acp]. (3R)-3-Hydroxydodecanoyl-[acyl-carrier protein] <=> trans-Dodec-2-enoyl-[acp] + H2O (R04965, EC 4.2.1.59). Catalysed by 3-hydroxyacyl-[acyl-carrier-protein] dehydratase: fabZ.
Step 20: trans-Dodec-2-enoyl-[acp] <=> Dodecanoyl-[acyl-carrier protein]. Dodecanoyl-[acyl-carrier protein] + NAD+ <=> trans-Dodec-2-enoyl-[acp] + NADH + H+ (R04724, EC 1.3.1.9). Catalysed by enoyl-[acyl-carrier protein] reductase I: fabI. Alternatively: Dodecanoyl-[acyl-carrier protein] + NADP+ <=> trans-Dodec-2-enoyl-[acp] + NADPH + H+ (R04725, EC 1.3.1.10). Catalysed by enoyl-[acyl-carrier protein] reductase I: fabI.
Step 21: Dodecanoyl-[acyl-carrier protein] + Malonyl-[acyl-carrier protein] <=> 3-Oxotetradecanoyl-[acp]. Dodecanoyl-[acyl-carrier protein] + Malonyl-[acyl-carrier protein] <=> 3-Oxotetradecanoyl-[acp] + CO2 + Acyl-carrier protein (R04726, EC 2.3.1.179). Catalysed by 3-oxoacyl-[acyl-carrier-protein] synthase II: fabF.
Step 22: 3-Oxotetradecanoyl-[acp] <=> (3R)-3-Hydroxytetradecanoyl-[acyl-carrier protein]. (3R)-3-Hydroxytetradecanoyl-[acyl-carrier protein] + NADP+ <=> 3-Oxotetradecanoyl-[acp] + NADPH + H+ (R04566, EC 1.1.1.100). Catalysed by 3-oxoacyl-[acyl-carrier protein] reductase: GXN75_02250, GXN75_04615, GXN75_09475, GXN75_10290, fabG.
Step 23: (3R)-3-Hydroxytetradecanoyl-[acyl-carrier protein] <=> trans-Tetradec-2-enoyl-[acp]. (3R)-3-Hydroxytetradecanoyl-[acyl-carrier protein] <=> trans-Tetradec-2-enoyl-[acp] + H2O (R04568, EC 4.2.1.59). Catalysed by 3-hydroxyacyl-[acyl-carrier-protein] dehydratase: fabZ.
Step 24: trans-Tetradec-2-enoyl-[acp] <=> Tetradecanoyl-[acp]. Tetradecanoyl-[acp] + NAD+ <=> trans-Tetradec-2-enoyl-[acp] + NADH + H+ (R04966, EC 1.3.1.9). Catalysed by enoyl-[acyl-carrier protein] reductase I: fabI. Alternatively: Tetradecanoyl-[acp] + NADP+ <=> trans-Tetradec-2-enoyl-[acp] + NADPH + H+ (R04967, EC 1.3.1.10). Catalysed by enoyl-[acyl-carrier protein] reductase I: fabI.
Step 25: Tetradecanoyl-[acp] + Malonyl-[acyl-carrier protein] <=> 3-Oxohexadecanoyl-[acp]. Tetradecanoyl-[acp] + Malonyl-[acyl-carrier protein] <=> 3-Oxohexadecanoyl-[acp] + CO2 + Acyl-carrier protein (R04968, EC 2.3.1.179). Catalysed by 3-oxoacyl-[acyl-carrier-protein] synthase II: fabF.
Step 26: 3-Oxohexadecanoyl-[acp] <=> (3R)-3-Hydroxypalmitoyl-[acyl-carrier protein]. (3R)-3-Hydroxypalmitoyl-[acyl-carrier protein] + NADP+ <=> 3-Oxohexadecanoyl-[acp] + NADPH + H+ (R04543, EC 1.1.1.100). Catalysed by 3-oxoacyl-[acyl-carrier protein] reductase: GXN75_02250, GXN75_04615, GXN75_09475, GXN75_10290, fabG.
Step 27: (3R)-3-Hydroxypalmitoyl-[acyl-carrier protein] <=> trans-Hexadec-2-enoyl-[acp]. (3R)-3-Hydroxypalmitoyl-[acyl-carrier protein] <=> trans-Hexadec-2-enoyl-[acp] + H2O (R04544, EC 4.2.1.59). Catalysed by 3-hydroxyacyl-[acyl-carrier-protein] dehydratase: fabZ.
Step 28: trans-Hexadec-2-enoyl-[acp] <=> Hexadecanoyl-[acp]. Hexadecanoyl-[acp] + NAD+ <=> trans-Hexadec-2-enoyl-[acp] + NADH + H+ (R04969, EC 1.3.1.9). Catalysed by enoyl-[acyl-carrier protein] reductase I: fabI. Alternatively: Hexadecanoyl-[acp] + NADP+ <=> trans-Hexadec-2-enoyl-[acp] + NADPH + H+ (R04970, EC 1.3.1.10). Catalysed by enoyl-[acyl-carrier protein] reductase I: fabI.

[beta-Oxidation (module M00087, complete in this genome)]
Step 1: Palmitoyl-CoA <=> trans-Hexadec-2-enoyl-CoA. Palmitoyl-CoA + FAD <=> trans-Hexadec-2-enoyl-CoA + FADH2 (R01279, EC 1.3.8.7). Catalysed by acyl-CoA dehydrogenase: GXN75_10300.
Step 2: trans-Hexadec-2-enoyl-CoA <=> (S)-3-Hydroxyhexadecanoyl-CoA. (S)-3-Hydroxyhexadecanoyl-CoA <=> trans-Hexadec-2-enoyl-CoA + H2O (R04738, EC 4.2.1.17). Catalysed by enoyl-CoA hydratase: GXN75_03345.
Step 3: (S)-3-Hydroxyhexadecanoyl-CoA <=> 3-Oxopalmitoyl-CoA. (S)-3-Hydroxyhexadecanoyl-CoA + NAD+ <=> 3-Oxopalmitoyl-CoA + NADH + H+ (R04737, EC 1.1.1.35). Catalysed by 3-hydroxyacyl-CoA dehydrogenase: GXN75_15570.
Step 4: 3-Oxopalmitoyl-CoA <=> Tetradecanoyl-CoA + Acetyl-CoA. Tetradecanoyl-CoA + Acetyl-CoA <=> CoA + 3-Oxopalmitoyl-CoA (R03991, EC 2.3.1.16). Catalysed by acetyl-CoA acyltransferase: GXN75_10285, GXN75_15565.
Step 5: Tetradecanoyl-CoA <=> trans-Tetradec-2-enoyl-CoA. Tetradecanoyl-CoA + FAD <=> trans-Tetradec-2-enoyl-CoA + FADH2 (R03990, EC 1.3.8.7). Catalysed by acyl-CoA dehydrogenase: GXN75_10300.
Step 6: trans-Tetradec-2-enoyl-CoA <=> (S)-3-Hydroxytetradecanoyl-CoA. (S)-3-Hydroxytetradecanoyl-CoA <=> trans-Tetradec-2-enoyl-CoA + H2O (R04740, EC 4.2.1.17). Catalysed by enoyl-CoA hydratase: GXN75_03345.
Step 7: (S)-3-Hydroxytetradecanoyl-CoA <=> 3-Oxotetradecanoyl-CoA. (S)-3-Hydroxytetradecanoyl-CoA + NAD+ <=> 3-Oxotetradecanoyl-CoA + NADH (R04739, EC 1.1.1.35). Catalysed by 3-hydroxyacyl-CoA dehydrogenase: GXN75_15570.
Step 8: 3-Oxotetradecanoyl-CoA <=> Lauroyl-CoA + Acetyl-CoA. Lauroyl-CoA + Acetyl-CoA <=> CoA + 3-Oxotetradecanoyl-CoA (R03858, EC 2.3.1.16). Catalysed by acetyl-CoA acyltransferase: GXN75_10285, GXN75_15565.
Step 9: Lauroyl-CoA <=> 2-trans-Dodecenoyl-CoA. Lauroyl-CoA + FAD <=> 2-trans-Dodecenoyl-CoA + FADH2 (R03857, EC 1.3.8.7). Catalysed by acyl-CoA dehydrogenase: GXN75_10300.
Step 10: 2-trans-Dodecenoyl-CoA <=> (S)-3-Hydroxydodecanoyl-CoA. (S)-3-Hydroxydodecanoyl-CoA <=> 2-trans-Dodecenoyl-CoA + H2O (R04170, EC 4.2.1.17). Catalysed by enoyl-CoA hydratase: GXN75_03345.
Step 11: (S)-3-Hydroxydodecanoyl-CoA <=> 3-Oxododecanoyl-CoA. (S)-3-Hydroxydodecanoyl-CoA + NAD+ <=> 3-Oxododecanoyl-CoA + NADH + H+ (R04741, EC 1.1.1.35). Catalysed by 3-hydroxyacyl-CoA dehydrogenase: GXN75_15570.
Step 12: 3-Oxododecanoyl-CoA <=> Decanoyl-CoA + Acetyl-CoA. Decanoyl-CoA + Acetyl-CoA <=> CoA + 3-Oxododecanoyl-CoA (R04742, EC 2.3.1.16). Catalysed by acetyl-CoA acyltransferase: GXN75_10285, GXN75_15565.
Step 13: Decanoyl-CoA <=> trans-Dec-2-enoyl-CoA. Decanoyl-CoA + FAD <=> trans-Dec-2-enoyl-CoA + FADH2 (R04754, EC 1.3.8.7). Catalysed by acyl-CoA dehydrogenase: GXN75_10300.
Step 14: trans-Dec-2-enoyl-CoA <=> (S)-Hydroxydecanoyl-CoA. (S)-Hydroxydecanoyl-CoA <=> trans-Dec-2-enoyl-CoA + H2O (R04744, EC 4.2.1.17). Catalysed by enoyl-CoA hydratase: GXN75_03345.
Step 15: (S)-Hydroxydecanoyl-CoA <=> 3-Oxodecanoyl-CoA. (S)-Hydroxydecanoyl-CoA + NAD+ <=> 3-Oxodecanoyl-CoA + NADH + H+ (R04743, EC 1.1.1.35). Catalysed by 3-hydroxyacyl-CoA dehydrogenase: GXN75_15570.
Step 16: 3-Oxodecanoyl-CoA <=> Octanoyl-CoA + Acetyl-CoA. Octanoyl-CoA + Acetyl-CoA <=> CoA + 3-Oxodecanoyl-CoA (R03778, EC 2.3.1.16). Catalysed by acetyl-CoA acyltransferase: GXN75_10285, GXN75_15565.
Step 17: Octanoyl-CoA <=> trans-Oct-2-enoyl-CoA. Octanoyl-CoA + FAD <=> trans-Oct-2-enoyl-CoA + FADH2 (R03777, EC 1.3.8.7). Catalysed by acyl-CoA dehydrogenase: GXN75_10300.
Step 18: trans-Oct-2-enoyl-CoA <=> (S)-3-Hydroxyoctanoyl-CoA. (S)-3-Hydroxyoctanoyl-CoA <=> trans-Oct-2-enoyl-CoA + H2O (R04746, EC 4.2.1.17). Catalysed by enoyl-CoA hydratase: GXN75_03345.
Step 19: (S)-3-Hydroxyoctanoyl-CoA <=> 3-Oxooctanoyl-CoA. (S)-3-Hydroxyoctanoyl-CoA + NAD+ <=> 3-Oxooctanoyl-CoA + NADH + H+ (R04745, EC 1.1.1.35). Catalysed by 3-hydroxyacyl-CoA dehydrogenase: GXN75_15570.
Step 20: 3-Oxooctanoyl-CoA <=> Hexanoyl-CoA + Acetyl-CoA. Hexanoyl-CoA + Acetyl-CoA <=> CoA + 3-Oxooctanoyl-CoA (R04747, EC 2.3.1.16). Catalysed by acetyl-CoA acyltransferase: GXN75_10285, GXN75_15565.
Step 21: Hexanoyl-CoA <=> trans-Hex-2-enoyl-CoA. Hexanoyl-CoA + FAD <=> trans-Hex-2-enoyl-CoA + FADH2 (R04751, EC 1.3.8.1, 1.3.8.7). Catalysed by butyryl-CoA dehydrogenase: GXN75_17040; acyl-CoA dehydrogenase: GXN75_10300.
Step 22: trans-Hex-2-enoyl-CoA <=> (S)-Hydroxyhexanoyl-CoA. (S)-Hydroxyhexanoyl-CoA <=> trans-Hex-2-enoyl-CoA + H2O (R04749, EC 4.2.1.17). Catalysed by enoyl-CoA hydratase: GXN75_03345.
Step 23: (S)-Hydroxyhexanoyl-CoA <=> 3-Oxohexanoyl-CoA. (S)-Hydroxyhexanoyl-CoA + NAD+ <=> 3-Oxohexanoyl-CoA + NADH + H+ (R04748, EC 1.1.1.35). Catalysed by 3-hydroxyacyl-CoA dehydrogenase: GXN75_15570.
Step 24: 3-Oxohexanoyl-CoA <=> Butanoyl-CoA + Acetyl-CoA. Acetyl-CoA + Butanoyl-CoA <=> CoA + 3-Oxohexanoyl-CoA (R01177, EC 2.3.1.16, 2.3.1.9). Catalysed by acetyl-CoA C-acetyltransferase: GXN75_17055; acetyl-CoA acyltransferase: GXN75_10285, GXN75_15565.
Step 25: Butanoyl-CoA <=> Crotonoyl-CoA. Butanoyl-CoA + FAD <=> FADH2 + Crotonoyl-CoA (R01175, EC 1.3.8.1, 1.3.8.7). Catalysed by butyryl-CoA dehydrogenase: GXN75_17040; acyl-CoA dehydrogenase: GXN75_10300.
Step 26: Crotonoyl-CoA <=> (S)-3-Hydroxybutanoyl-CoA. (S)-3-Hydroxybutanoyl-CoA <=> Crotonoyl-CoA + H2O (R03026, EC 4.2.1.150, 4.2.1.17). Catalysed by enoyl-CoA hydratase: GXN75_03345; short-chain-enoyl-CoA hydratase: GXN75_10280, GXN75_11215, GXN75_16550.
Step 27: (S)-3-Hydroxybutanoyl-CoA <=> Acetoacetyl-CoA. (S)-3-Hydroxybutanoyl-CoA + NAD+ <=> Acetoacetyl-CoA + NADH + H+ (R01975, EC 1.1.1.35). Catalysed by 3-hydroxyacyl-CoA dehydrogenase: GXN75_15570.
Step 28: Acetoacetyl-CoA <=> Acetyl-CoA. 2 Acetyl-CoA <=> CoA + Acetoacetyl-CoA (R00238, EC 2.3.1.16, 2.3.1.9). Catalysed by acetyl-CoA C-acetyltransferase: GXN75_17055; acetyl-CoA acyltransferase: GXN75_10285, GXN75_15565.

[Citrate cycle (TCA cycle, Krebs cycle) (module M00009, complete in this genome)]
Step 1: Acetyl-CoA + Oxaloacetate <=> Citrate. Citrate + CoA <=> Acetyl-CoA + H2O + Oxaloacetate (R00351, EC 2.3.3.1, 2.3.3.5). Catalysed by citrate synthase: GXN75_14020; 2-methylcitrate synthase: citZ (GXN75_06285).
Step 2: Citrate <=> Isocitrate. Citrate <=> cis-Aconitate + H2O (R01325, EC 4.2.1.3). Catalysed by aconitate hydratase A / 2-methylisocitrate dehydratase: acnA (GXN75_03080), GXN75_05525. Then: Isocitrate <=> cis-Aconitate + H2O (R01900, EC 4.2.1.3). Catalysed by aconitate hydratase A / 2-methylisocitrate dehydratase: acnA, GXN75_05525. Alternatively: Citrate <=> Isocitrate (R01324, EC 4.2.1.3). Catalysed by aconitate hydratase A / 2-methylisocitrate dehydratase: acnA, GXN75_05525.
Step 3: Isocitrate <=> 2-Oxoglutarate. Isocitrate + NADP+ <=> Oxalosuccinate + NADPH + H+ (R01899, EC 1.1.1.42). Catalysed by isocitrate dehydrogenase: icd (GXN75_06290). Then: Oxalosuccinate <=> 2-Oxoglutarate + CO2 (R00268, EC 1.1.1.42). Catalysed by isocitrate dehydrogenase: icd. Alternatively: Isocitrate + NADP+ <=> 2-Oxoglutarate + CO2 + NADPH + H+ (R00267, EC 1.1.1.42). Catalysed by isocitrate dehydrogenase: icd. Alternatively: Isocitrate + NAD+ <=> 2-Oxoglutarate + CO2 + NADH + H+ (R00709, EC 1.1.1.41). Catalysed by isocitrate dehydrogenase (NAD+): GXN75_14365.
Step 4: 2-Oxoglutarate + Enzyme N6-(lipoyl)lysine => [Dihydrolipoyllysine-residue succinyltransferase] S-succinyldihydrolipoyllysine. 2-Oxoglutarate + Thiamin diphosphate <=> 3-Carboxy-1-hydroxypropyl-ThPP + CO2 (R00621, EC 1.2.4.2). Catalysed by 2-oxoglutarate dehydrogenase E1 component: GXN75_12980. Then: 3-Carboxy-1-hydroxypropyl-ThPP + Enzyme N6-(lipoyl)lysine <=> [Dihydrolipoyllysine-residue succinyltransferase] S-succinyldihydrolipoyllysine + Thiamin diphosphate (R03316, EC 1.2.4.2). Catalysed by 2-oxoglutarate dehydrogenase E1 component: GXN75_12980. Alternatively: 2-Oxoglutarate + Enzyme N6-(lipoyl)lysine <=> [Dihydrolipoyllysine-residue succinyltransferase] S-succinyldihydrolipoyllysine + CO2 (R01700, EC 1.2.4.2). Catalysed by 2-oxoglutarate dehydrogenase E1 component: GXN75_12980.
Step 5: [Dihydrolipoyllysine-residue succinyltransferase] S-succinyldihydrolipoyllysine => Succinyl-CoA + Enzyme N6-(dihydrolipoyl)lysine. Succinyl-CoA + Enzyme N6-(dihydrolipoyl)lysine <=> CoA + [Dihydrolipoyllysine-residue succinyltransferase] S-succinyldihydrolipoyllysine (R02570, EC 2.3.1.61). Catalysed by 2-oxoglutarate dehydrogenase E2 component (dihydrolipoamide succinyltransferase): odhB (GXN75_12975).
Step 6: Enzyme N6-(dihydrolipoyl)lysine <=> Enzyme N6-(lipoyl)lysine. Enzyme N6-(dihydrolipoyl)lysine + NAD+ <=> Enzyme N6-(lipoyl)lysine + NADH + H+ (R07618, EC 1.8.1.4). Catalysed by dihydrolipoyl dehydrogenase: lpdA (GXN75_02800), lpdA (GXN75_08100).
  Alternative to steps 4-5: 2-Oxoglutarate <=> Succinyl-CoA. 2 Reduced ferredoxin + Succinyl-CoA + CO2 + 2 H+ <=> 2 Oxidized ferredoxin + 2-Oxoglutarate + CoA (R01197, EC 1.2.7.11, 1.2.7.3). Catalysed by 2-oxoglutarate/2-oxoacid ferredoxin oxidoreductase subunit alpha: GXN75_09375; 2-oxoglutarate/2-oxoacid ferredoxin oxidoreductase subunit beta: GXN75_09370.
Step 7: Succinyl-CoA <=> Succinate. ATP + Succinate + CoA <=> ADP + Orthophosphate + Succinyl-CoA (R00405, EC 6.2.1.5). Catalysed by succinyl-CoA synthetase alpha subunit: sucD (GXN75_09730); succinyl-CoA synthetase beta subunit: sucC (GXN75_09735).
Step 8: Succinate <=> Fumarate. Quinone + Succinate <=> Hydroquinone + Fumarate (R02164, EC 1.3.5.1). Catalysed by succinate dehydrogenase flavoprotein subunit: sdhA (GXN75_06945); succinate dehydrogenase iron-sulfur subunit: sdhB (GXN75_06950); succinate dehydrogenase cytochrome b subunit: GXN75_06940.
Step 9: Fumarate <=> (S)-Malate. (S)-Malate <=> Fumarate + H2O (R01082, EC 4.2.1.2). Catalysed by fumarate hydratase, class I: GXN75_06965; fumarate hydratase, class II: GXN75_15115.
Step 10: (S)-Malate <=> Oxaloacetate. (S)-Malate + NAD+ <=> Oxaloacetate + NADH + H+ (R00342, EC 1.1.1.37). Catalysed by malate dehydrogenase: mdh (GXN75_06295).

[Tetrahydrofolate biosynthesis, GTP => THF (module M00126, complete in this genome)]
Step 1: GTP <=> Formamidopyrimidine nucleoside triphosphate. GTP + H2O <=> Formamidopyrimidine nucleoside triphosphate (R00428, EC 3.5.4.16). Catalysed by GTP cyclohydrolase IA: folE (GXN75_08580).
Step 2: Formamidopyrimidine nucleoside triphosphate <=> 2,5-Diaminopyrimidine nucleoside triphosphate. Formamidopyrimidine nucleoside triphosphate + H2O <=> 2,5-Diaminopyrimidine nucleoside triphosphate + Formate (R05046, EC 3.5.4.16). Catalysed by GTP cyclohydrolase IA: folE.
Step 3: 2,5-Diaminopyrimidine nucleoside triphosphate <=> 2,5-Diamino-6-(5'-triphosphoryl-3',4'-trihydroxy-2'-oxopentyl)-amino-4-oxopyrimidine (R05048, EC 3.5.4.16). Catalysed by GTP cyclohydrolase IA: folE.
Step 4: 2,5-Diamino-6-(5'-triphosphoryl-3',4'-trihydroxy-2'-oxopentyl)-amino-4-oxopyrimidine <=> 7,8-Dihydroneopterin 3'-triphosphate. 7,8-Dihydroneopterin 3'-triphosphate + H2O <=> 2,5-Diamino-6-(5'-triphosphoryl-3',4'-trihydroxy-2'-oxopentyl)-amino-4-oxopyrimidine (R04639, EC 3.5.4.16). Catalysed by GTP cyclohydrolase IA: folE.
Step 5: 7,8-Dihydroneopterin 3'-triphosphate <=> Dihydroneopterin phosphate. Reaction R04638. No gene is listed for this step.
Step 6: Dihydroneopterin phosphate <=> 7,8-Dihydroneopterin. Reaction R04621. No gene is listed for this step.
  Alternative to steps 5-6: 7,8-Dihydroneopterin 3'-triphosphate <=> 7,8-Dihydroneopterin. 7,8-Dihydroneopterin 3'-triphosphate + 3 H2O <=> 7,8-Dihydroneopterin + 3 Orthophosphate (R04620, EC 3.1.3.1). Catalysed by alkaline phosphatase: GXN75_04455, GXN75_11445, GXN75_15770; alkaline phosphatase D: GXN75_08965.
Step 7: 7,8-Dihydroneopterin <=> 6-(Hydroxymethyl)-7,8-dihydropterin. 7,8-Dihydroneopterin <=> Glycolaldehyde + 6-(Hydroxymethyl)-7,8-dihydropterin (R03504, EC 4.1.2.25). Catalysed by 7,8-dihydroneopterin aldolase/epimerase/oxygenase: folB (GXN75_00800).
Step 8: 6-(Hydroxymethyl)-7,8-dihydropterin <=> 6-Hydroxymethyl-7,8-dihydropterin diphosphate. ATP + 6-(Hydroxymethyl)-7,8-dihydropterin <=> AMP + 6-Hydroxymethyl-7,8-dihydropterin diphosphate (R03503, EC 2.7.6.3). Catalysed by 2-amino-4-hydroxy-6-hydroxymethyldihydropteridine diphosphokinase: folK (GXN75_00805).
Step 9: From the product of step 7: 6-(Hydroxymethyl)-7,8-dihydropterin <=> Dihydropteroate. 6-(Hydroxymethyl)-7,8-dihydropterin + 4-Aminobenzoate <=> Dihydropteroate + H2O (R03066, EC 2.5.1.15). Catalysed by dihydropteroate synthase: folP (GXN75_00795).
Step 10: From the product of step 8: 6-Hydroxymethyl-7,8-dihydropterin diphosphate <=> Dihydropteroate. 6-Hydroxymethyl-7,8-dihydropterin diphosphate + 4-Aminobenzoate <=> Diphosphate + Dihydropteroate (R03067, EC 2.5.1.15). Catalysed by dihydropteroate synthase: folP.
Step 11: Dihydropteroate <=> Dihydrofolate. ATP + Dihydropteroate + L-Glutamate <=> ADP + Orthophosphate + Dihydrofolate (R02237, EC 6.3.2.12, 6.3.2.17). Catalysed by dihydrofolate synthase / folylpolyglutamate synthase: GXN75_07170.
Step 12: Dihydrofolate <=> Tetrahydrofolate. Tetrahydrofolate + NAD+ <=> Dihydrofolate + NADH + H+ (R00936, EC 1.5.1.3). Catalysed by dihydrofolate reductase: GXN75_13305. Alternatively: Tetrahydrofolate + NADP+ <=> Dihydrofolate + NADPH + H+ (R00939, EC 1.5.1.3). Catalysed by dihydrofolate reductase: GXN75_13305.

[Valine/isoleucine biosynthesis, pyruvate => valine / 2-oxobutanoate => isoleucine (module M00019, complete in this genome)]
Step 1: Pyruvate <=> (S)-2-Acetolactate. (S)-2-Acetolactate + CO2 <=> 2 Pyruvate (R00226, EC 2.2.1.6). Catalysed by acetolactate synthase I/II/III large subunit: ilvB (GXN75_06585), ilvB (GXN75_10215); acetolactate synthase I/III small subunit: ilvN (GXN75_06590).
Step 2: (S)-2-Acetolactate <=> 3-Hydroxy-3-methyl-2-oxobutanoic acid (R05071, EC 1.1.1.86). Catalysed by ketol-acid reductoisomerase: ilvC (GXN75_06595).
Step 3: 3-Hydroxy-3-methyl-2-oxobutanoic acid => (R)-2,3-Dihydroxy-3-methylbutanoate. (R)-2,3-Dihydroxy-3-methylbutanoate + NADP+ <=> 3-Hydroxy-3-methyl-2-oxobutanoic acid + NADPH + H+ (R04440, EC 1.1.1.86). Catalysed by ketol-acid reductoisomerase: ilvC.
  Alternative to steps 2-3: (S)-2-Acetolactate => (R)-2,3-Dihydroxy-3-methylbutanoate. (R)-2,3-Dihydroxy-3-methylbutanoate + NADP+ <=> (S)-2-Acetolactate + NADPH + H+ (R04439, EC 1.1.1.86). Catalysed by ketol-acid reductoisomerase: ilvC.
Step 4: (R)-2,3-Dihydroxy-3-methylbutanoate <=> 3-Methyl-2-oxobutanoic acid. (R)-2,3-Dihydroxy-3-methylbutanoate <=> 3-Methyl-2-oxobutanoic acid + H2O (R04441, EC 4.2.1.9). Catalysed by dihydroxy-acid dehydratase: ilvD (GXN75_06580).
Step 5: 3-Methyl-2-oxobutanoic acid <=> L-Valine. L-Valine + 2-Oxoglutarate <=> 3-Methyl-2-oxobutanoic acid + L-Glutamate (R01214, EC 2.6.1.42). Catalysed by branched-chain amino acid aminotransferase: ilvE (GXN75_07370).
Step 6: New starting compound: 2-Oxobutanoate <=> (S)-2-Aceto-2-hydroxybutanoate. Pyruvate + 2-Oxobutanoate <=> (S)-2-Aceto-2-hydroxybutanoate + CO2 (R08648, EC 2.2.1.6). Catalysed by acetolactate synthase I/II/III large subunit: ilvB; acetolactate synthase I/III small subunit: ilvN.
Step 7: (S)-2-Aceto-2-hydroxybutanoate <=> (R)-3-Hydroxy-3-methyl-2-oxopentanoate (R05069, EC 1.1.1.86). Catalysed by ketol-acid reductoisomerase: ilvC.
Step 8: (R)-3-Hydroxy-3-methyl-2-oxopentanoate => (R)-2,3-Dihydroxy-3-methylpentanoate. (R)-2,3-Dihydroxy-3-methylpentanoate + NADP+ <=> (R)-3-Hydroxy-3-methyl-2-oxopentanoate + NADPH + H+ (R05068, EC 1.1.1.86). Catalysed by ketol-acid reductoisomerase: ilvC.
Step 9: (R)-2,3-Dihydroxy-3-methylpentanoate <=> (S)-3-Methyl-2-oxopentanoic acid. (R)-2,3-Dihydroxy-3-methylpentanoate <=> (S)-3-Methyl-2-oxopentanoic acid + H2O (R05070, EC 4.2.1.9). Catalysed by dihydroxy-acid dehydratase: ilvD.
Step 10: (S)-3-Methyl-2-oxopentanoic acid <=> L-Isoleucine. L-Isoleucine + 2-Oxoglutarate <=> (S)-3-Methyl-2-oxopentanoic acid + L-Glutamate (R02199, EC 2.6.1.42). Catalysed by branched-chain amino acid aminotransferase: ilvE.

[De novo purine biosynthesis, PRPP + glutamine => IMP (module M00048, complete in this genome)]
Step 1: 5-Phospho-alpha-D-ribose 1-diphosphate + L-Glutamine <=> 5-Phosphoribosylamine. 5-Phosphoribosylamine + Diphosphate + L-Glutamate <=> L-Glutamine + 5-Phospho-alpha-D-ribose 1-diphosphate + H2O (R01072, EC 2.4.2.14). Catalysed by amidophosphoribosyltransferase: GXN75_02465.
Step 2: 5-Phosphoribosylamine <=> 5'-Phosphoribosylglycinamide. ATP + 5-Phosphoribosylamine + Glycine <=> ADP + Orthophosphate + 5'-Phosphoribosylglycinamide (R04144, EC 6.3.4.13). Catalysed by phosphoribosylamine---glycine ligase: purD (GXN75_02490).
Step 3: 5'-Phosphoribosylglycinamide <=> 5'-Phosphoribosyl-N-formylglycinamide. 10-Formyltetrahydrofolate + 5'-Phosphoribosylglycinamide <=> Tetrahydrofolate + 5'-Phosphoribosyl-N-formylglycinamide (R04325, EC 2.1.2.2). Catalysed by phosphoribosylglycinamide formyltransferase 1: purN (GXN75_02475).
Step 4: 5'-Phosphoribosyl-N-formylglycinamide <=> 2-(Formamido)-N1-(5'-phosphoribosyl)acetamidine. ATP + 5'-Phosphoribosyl-N-formylglycinamide + L-Glutamine + H2O <=> ADP + Orthophosphate + 2-(Formamido)-N1-(5'-phosphoribosyl)acetamidine + L-Glutamate (R04463, EC 6.3.5.3). Catalysed by phosphoribosylformylglycinamidine synthase subunit PurS: purS (GXN75_02450); phosphoribosylformylglycinamidine synthase subunit PurQ / glutaminase: purQ (GXN75_02455); phosphoribosylformylglycinamidine synthase subunit PurL: purL (GXN75_02460).
Step 5: 2-(Formamido)-N1-(5'-phosphoribosyl)acetamidine <=> Aminoimidazole ribotide. ATP + 2-(Formamido)-N1-(5'-phosphoribosyl)acetamidine <=> ADP + Orthophosphate + Aminoimidazole ribotide (R04208, EC 6.3.3.1). Catalysed by phosphoribosylformylglycinamidine cyclo-ligase: GXN75_02470.
Step 6: Aminoimidazole ribotide <=> 5-Carboxyamino-1-(5-phospho-D-ribosyl)imidazole. ATP + Aminoimidazole ribotide + HCO3- <=> ADP + Orthophosphate + 5-Carboxyamino-1-(5-phospho-D-ribosyl)imidazole (R07404, EC 6.3.4.18). Catalysed by 5-(carboxyamino)imidazole ribonucleotide synthase: purK (GXN75_02435).
Step 7: 5-Carboxyamino-1-(5-phospho-D-ribosyl)imidazole <=> 1-(5-Phospho-D-ribosyl)-5-amino-4-imidazolecarboxylate (R07405, EC 5.4.99.18). Catalysed by 5-(carboxyamino)imidazole ribonucleotide mutase: purE (GXN75_02430).
Step 8: 1-(5-Phospho-D-ribosyl)-5-amino-4-imidazolecarboxylate <=> 1-(5'-Phosphoribosyl)-5-amino-4-(N-succinocarboxamide)-imidazole. ATP + 1-(5-Phospho-D-ribosyl)-5-amino-4-imidazolecarboxylate + L-Aspartate <=> ADP + Orthophosphate + 1-(5'-Phosphoribosyl)-5-amino-4-(N-succinocarboxamide)-imidazole (R04591, EC 6.3.2.6). Catalysed by phosphoribosylaminoimidazole-succinocarboxamide synthase: GXN75_02445.
Step 9: 1-(5'-Phosphoribosyl)-5-amino-4-(N-succinocarboxamide)-imidazole <=> 1-(5'-Phosphoribosyl)-5-amino-4-imidazolecarboxamide. 1-(5'-Phosphoribosyl)-5-amino-4-(N-succinocarboxamide)-imidazole <=> Fumarate + 1-(5'-Phosphoribosyl)-5-amino-4-imidazolecarboxamide (R04559, EC 4.3.2.2). Catalysed by adenylosuccinate lyase: purB (GXN75_02440).
Step 10: 1-(5'-Phosphoribosyl)-5-amino-4-imidazolecarboxamide <=> 1-(5'-Phosphoribosyl)-5-formamido-4-imidazolecarboxamide. 10-Formyltetrahydrofolate + 1-(5'-Phosphoribosyl)-5-amino-4-imidazolecarboxamide <=> Tetrahydrofolate + 1-(5'-Phosphoribosyl)-5-formamido-4-imidazolecarboxamide (R04560, EC 2.1.2.3). Catalysed by phosphoribosylaminoimidazolecarboxamide formyltransferase / IMP cyclohydrolase: purH (GXN75_02480).
Step 11: 1-(5'-Phosphoribosyl)-5-formamido-4-imidazolecarboxamide <=> IMP. IMP + H2O <=> 1-(5'-Phosphoribosyl)-5-formamido-4-imidazolecarboxamide (R01127, EC 3.5.4.10). Catalysed by phosphoribosylaminoimidazolecarboxamide formyltransferase / IMP cyclohydrolase: purH.

[Glycolysis (Embden-Meyerhof pathway), glucose => pyruvate (module M00001, complete in this genome)]
Step 1: alpha-D-Glucose <=> alpha-D-Glucose 6-phosphate. ATP + alpha-D-Glucose <=> ADP + alpha-D-Glucose 6-phosphate (R01786, EC 2.7.1.2). Catalysed by glucokinase: GXN75_16230.
Step 2: alpha-D-Glucose 6-phosphate <=> D-Fructose 6-phosphate (R13199, EC 5.3.1.9). Catalysed by glucose-6-phosphate isomerase: GXN75_10885; glucose-6-phosphate isomerase, archaeal: GXN75_05850.
Step 3: D-Fructose 6-phosphate <=> D-Fructose 1,6-bisphosphate. ATP + D-Fructose 6-phosphate <=> ADP + D-Fructose 1,6-bisphosphate (R00756, EC 2.7.1.11). Catalysed by 6-phosphofructokinase 1: pfkA (GXN75_06260).
Step 4: D-Fructose 1,6-bisphosphate <=> Glycerone phosphate + D-Glyceraldehyde 3-phosphate (R01068, EC 4.1.2.13). Catalysed by fructose-bisphosphate aldolase, class II: fba (GXN75_16995).
Step 5: Glycerone phosphate <=> D-Glyceraldehyde 3-phosphate. D-Glyceraldehyde 3-phosphate <=> Glycerone phosphate (R01015, EC 5.3.1.1). Catalysed by triosephosphate isomerase (TIM): GXN75_16170.
Step 6: D-Glyceraldehyde 3-phosphate <=> 3-Phospho-D-glyceroyl phosphate. D-Glyceraldehyde 3-phosphate + Orthophosphate + NAD+ <=> 3-Phospho-D-glyceroyl phosphate + NADH + H+ (R01061, EC 1.2.1.12, 1.2.1.59). Catalysed by glyceraldehyde 3-phosphate dehydrogenase (phosphorylating): gap (GXN75_16180); glyceraldehyde-3-phosphate dehydrogenase (NAD(P)+) (phosphorylating): GXN75_06445. Alternatively: D-Glyceraldehyde 3-phosphate + Orthophosphate + NADP+ <=> 3-Phospho-D-glyceroyl phosphate + NADPH + H+ (R01063, EC 1.2.1.59). Catalysed by glyceraldehyde-3-phosphate dehydrogenase (NAD(P)+) (phosphorylating): GXN75_06445.
Step 7: 3-Phospho-D-glyceroyl phosphate <=> 3-Phospho-D-glycerate. ATP + 3-Phospho-D-glycerate <=> ADP + 3-Phospho-D-glyceroyl phosphate (R01512, EC 2.7.2.3). Catalysed by phosphoglycerate kinase: GXN75_16175.
Step 8: 3-Phospho-D-glycerate <=> 2-Phospho-D-glycerate. 2-Phospho-D-glycerate <=> 3-Phospho-D-glycerate (R01518, EC 5.4.2.11, 5.4.2.12). Catalysed by 2,3-bisphosphoglycerate-independent phosphoglycerate mutase: GXN75_16165; 2,3-bisphosphoglycerate-dependent phosphoglycerate mutase: GXN75_14215.
Step 9: 2-Phospho-D-glycerate <=> Phosphoenolpyruvate. 2-Phospho-D-glycerate <=> Phosphoenolpyruvate + H2O (R00658, EC 4.2.1.11). Catalysed by enolase 1/2/3: eno (GXN75_16160).
Step 10: Phosphoenolpyruvate <=> Pyruvate. ATP + Pyruvate <=> ADP + Phosphoenolpyruvate (R00200, EC 2.7.1.40). Catalysed by pyruvate kinase: pyk (GXN75_06265).
